909952.3 (emmamglass/PATHGENN): Fructose and mannose metabolism
Organism: Cutibacterium acnes 266
14 reactions and 29 genes.
The model file names no subsystems; reactions are grouped by the subsystem or pathway that their identifiers have in BiGG, VMH, KEGG or MetaCyc, so a group may be only a fragment of its pathway.
Identifiers like pax:TIA2EST36_04550 are KEGG genes, often of other species, which seem to stand in for this genome's matching genes.

1. Protein-N(pai)-phosphohistidine:sugar N(pai)-phosphotransferase (rxn06224_c), EC 2.7.1.69
   D-Mannitol + Protein N-pros-phosphohistidine ⇌ Protein histidine + 1-O-phosphonato-D-mannitol  (cytosol)
   Genes: pax:TIA2EST36_04550 or dat:HRM2_08670

2. Protein-N(pai)-phosphohistidine:sugar N(pai)-phosphotransferase (rxn06983_c), EC 2.7.1.69
   Sorbitol + Protein N-pros-phosphohistidine ⇌ D-mannitol-1-phosphate + Protein histidine  (cytosol)
   Genes: pav:TIA2EST22_01785 or pac:PPA1486 or paw:PAZ_c15700 or paw:PAZ_c15710

3. Protein-N(pai)-phosphohistidine:sugar N(pai)-phosphotransferase (rxn06348_c), EC 2.7.1.69
   D-Fructose + Protein N-pros-phosphohistidine ⇌ D-fructose-1-phosphate + Protein histidine  (cytosol)
   Genes: pac:PPA0142 or pac:PPA2232 or pac:PPA2233

4. D-Fructose 1-phosphate D-glyceraldehyde-3-phosphate-lyase (rxn38459_c), EC 4.1.2.13
   D-fructose-1-phosphate ⇌ D-Glyceraldehyde + Glycerone-phosphate  (cytosol)
   Genes: paw:PAZ_c21000 or pak:HMPREF0675_5089

5. L-Fuculose-1-Phosphate Lactaldehyde-Lyase (rxn31851_c), EC 4.1.2.17
   L-Fuculose1-phosphate ⇌ L-Lactaldehyde + Glycerone-phosphate  (cytosol)
   Genes: tpy:CQ11_03105

6. ATP:D-glyceraldehyde 3-phosphotransferase (rxn00780_c), EC 2.7.1.28
   ATP + D-Glyceraldehyde ⇌ ADP + H+ + Glyceraldehyde3-phosphate  (cytosol)
   Genes: pak:HMPREF0675_3688

7. D-Mannose 6-phosphate 1,6-phosphomutase (rxn32754_c), EC 5.4.2.8
   D-Mannose1-phosphate ⇌ D-mannose-6-phosphate  (cytosol)
   Genes: pak:HMPREF0675_4776 or acij:JS278_02585

8. D-mannose-6-phosphate aldose-ketose-isomerase (rxn32684_c), EC 5.3.1.8
   D-mannose-6-phosphate ⇌ 6-O-phosphonato-beta-D-fructofuranose  (cytosol)
   Genes: ace:Acel_0467 or paw:PAZ_c04670 or pac:PPA0008

9. Diphosphate:Beta-D-Fructose-6-Phosphate 1-Phosphotransferase (rxn15298_c), EC 2.7.1.90
   PPi + 6-O-phosphonato-beta-D-fructofuranose ⇌ Phosphate + H+ + 1,6-di-O-phosphonato-beta-D-fructofuranose  (cytosol)
   Genes: pcn:TIB1ST10_00465 or paw:PAZ_c11390

10. L-Fucose Aldose-Ketose-Isomerase (rxn02263_c), EC 5.3.1.25, 5.3.1.3
   L-Fucose ⇌ L-Fuculose  (cytosol)
   Genes: pav:TIA2EST22_03075 or aos:AXE84_00180

11. D-Glucitol:NAD+ 2-oxidoreductase (rxn00634_c), EC 1.1.1.124, 1.1.1.138, 1.1.1.14
   NAD + Sorbitol ⇌ NADH + H+ + D-Fructose  (cytosol)
   Genes: pak:HMPREF0675_3976 or pad:TIIST44_04755 or pac:PPA0621

12. beta-D-Fructan fructohydrolase (rxn15088_c), EC 3.2.1.80
   Levan + H2O ⇌ D-Fructose  (cytosol)
   Genes: marf:CJ739_2575

13. D-Allose-6-Phosphate Aldose-Ketose-Isomerase (rxn08113_c), EC 5.3.1.-
   D-Allose 6-phosphate ⇌ Allulose 6-phosphate  (cytosol)
   Genes: pac:PPA2324 or pak:HMPREF0675_4661

14. Mannose-1-Phosphate Guanylyltransferase (rxn33633_c), EC 2.7.7.13
   GTP + D-Mannose1-phosphate → PPi + GDP-mannose  (cytosol)
   Genes: pak:HMPREF0675_4747